Metabolic pathways - Pasteurella canis (part 6 of 6)
KEGG pathway pcai01100
Organism: Pasteurella canis (Prokaryotes > Bacteria > other Gammaproteobacteria > Pasteurella)
The steps and any description are KEGG's general ones. This genome's genes are matched to them by orthology.

## Further reactions
* Maltose <=> D-Glucose. Amylose + n D-Glucose <=> n Maltose (R05196, EC 2.4.1.25). Catalysed by 4-alpha-glucanotransferase: malQ.
* Tetrahydrobiopterin <=> 7,8-Dihydrobiopterin. Tetrahydrobiopterin + NADP+ <=> 7,8-Dihydrobiopterin + NADPH + H+ (R11765, EC 1.5.1.3). Catalysed by dihydrofolate reductase: folA.
* N-Acetylneuraminate <=> N-Acetyl-D-mannosamine. N-Acetylneuraminate <=> N-Acetyl-D-mannosamine + Pyruvate (R01811, EC 4.1.3.3). Catalysed by N-acetylneuraminate lyase: nanA (K7G93_001411).
* Reduced FMN <=> Prenylated FMNH2. Dimethylallyl phosphate + Reduced FMN <=> Prenylated FMNH2 + Orthophosphate (R11225, EC 2.5.1.129). Catalysed by flavin prenyltransferase: K7G93_000802.
* 2-Hydroxyhepta-2,4-dienedioate <=> 2,4-Dihydroxyhept-2-enedioate. 2-Hydroxyhepta-2,4-dienedioate + H2O <=> 2,4-Dihydroxyhept-2-enedioate (R06897, EC 4.2.1.-). Catalysed by 2-oxo-hept-3-ene-1,7-dioate hydratase: hpaH (K7G93_001647).
* 2-Oxohept-3-enedioate <=> 2,4-Dihydroxyhept-2-enedioate. 2-Oxohept-3-enedioate + H2O <=> 2,4-Dihydroxyhept-2-enedioate (R04132, EC 4.2.1.-). Catalysed by 2-oxo-hept-3-ene-1,7-dioate hydratase: hpaH.
* Trimethylamine <=> Trimethylamine N-oxide. Trimethylamine + 2 Ferricytochrome c + H2O <=> Trimethylamine N-oxide + 2 Ferrocytochrome c + 2 H+ (R02560, EC 1.7.2.3). Catalysed by trimethylamine-N-oxide reductase (cytochrome c): torA (K7G93_000539).
* Molybdoenzyme molybdenum cofactor <=> Guanylyl molybdenum cofactor. Molybdoenzyme molybdenum cofactor + GTP <=> Guanylyl molybdenum cofactor + Diphosphate (R11581, EC 2.7.7.77). Catalysed by molybdenum cofactor guanylyltransferase: mobA (K7G93_001499).
* Propanoate <=> Propanoyl phosphate. ATP + Propanoate <=> ADP + Propanoyl phosphate (R01353, EC 2.7.2.1). Catalysed by acetate kinase: K7G93_000807.
* D-Tagatose 6-phosphate <=> D-Tagatose 1,6-bisphosphate. D-Tagatose 6-phosphate + ATP <=> D-Tagatose 1,6-bisphosphate + ADP (R03236, EC 2.7.1.11). Catalysed by 6-phosphofructokinase 1: pfkA.
* D-Tagatose 6-phosphate <=> D-Tagatose 1,6-bisphosphate. CTP + D-Tagatose 6-phosphate <=> CDP + D-Tagatose 1,6-bisphosphate (R03237, EC 2.7.1.11). Catalysed by 6-phosphofructokinase 1: pfkA.
* D-Tagatose 6-phosphate <=> D-Tagatose 1,6-bisphosphate. UTP + D-Tagatose 6-phosphate <=> UDP + D-Tagatose 1,6-bisphosphate (R03238, EC 2.7.1.11). Catalysed by 6-phosphofructokinase 1: pfkA.
* D-Tagatose 6-phosphate <=> D-Tagatose 1,6-bisphosphate. ITP + D-Tagatose 6-phosphate <=> IDP + D-Tagatose 1,6-bisphosphate (R03239, EC 2.7.1.11). Catalysed by 6-phosphofructokinase 1: pfkA.
* myo-Inositol 4-phosphate <=> myo-Inositol. myo-Inositol 4-phosphate + H2O <=> myo-Inositol + Orthophosphate (R01186, EC 3.1.3.25). Catalysed by myo-inositol-1(or 4)-monophosphatase: suhB.
* Glycerone <=> Glycerone phosphate. Phosphoenolpyruvate + Glycerone <=> Pyruvate + Glycerone phosphate (R01012, EC 2.7.1.121). Catalysed by phosphoenolpyruvate---glycerone phosphotransferase subunit DhaK: K7G93_001335; phosphoenolpyruvate---glycerone phosphotransferase subunit DhaL: dhaL (K7G93_001334).
* Carboxyspermidine <=> Spermidine. Carboxyspermidine <=> Spermidine + CO2 (R09081, EC 4.1.1.96). Catalysed by carboxynorspermidine decarboxylase: nspC.
* 3,4-Dihydroxymandelaldehyde <=> 3,4-Dihydroxyphenylethyleneglycol. 3,4-Dihydroxyphenylethyleneglycol + NAD+ <=> 3,4-Dihydroxymandelaldehyde + NADH + H+ (R04880, EC 1.1.1.1). Catalysed by acetaldehyde dehydrogenase / alcohol dehydrogenase: adhE.
* Creatinine <=> N-Methylhydantoin. Creatinine + H2O <=> N-Methylhydantoin + Ammonia (R02922, EC 3.5.4.21). Catalysed by cytosine/creatinine deaminase: K7G93_000647.
* 3'-Phosphoadenylyl sulfate <=> Adenylyl sulfate. 3'-Phosphoadenylyl sulfate + H2O <=> Adenylyl sulfate + Orthophosphate (R00508, EC 3.1.3.7). Catalysed by 3'(2'), 5'-bisphosphate nucleotidase: cysQ (K7G93_001633).
* Raffinose <=> Melibiose. Raffinose + H2O <=> Melibiose + D-Fructose (R02410, EC 3.2.1.26). Catalysed by beta-fructofuranosidase: K7G93_001444.
* Stachyose <=> D-Gal alpha 1->6D-Gal alpha 1->6D-Glucose. Stachyose + H2O <=> D-Gal alpha 1->6D-Gal alpha 1->6D-Glucose + D-Fructose (R03635, EC 3.2.1.26). Catalysed by beta-fructofuranosidase: K7G93_001444.
* sn-Glycerol 3-phosphate <=> Glycerone phosphate. sn-Glycerol 3-phosphate + NAD+ <=> Glycerone phosphate + NADH + H+ (R00842, EC 1.1.1.94). Catalysed by glycerol-3-phosphate dehydrogenase (NAD(P)+): gpsA (K7G93_001756).
* sn-Glycerol 3-phosphate <=> Glycerone phosphate. sn-Glycerol 3-phosphate + NADP+ <=> Glycerone phosphate + NADPH + H+ (R00844, EC 1.1.1.94). Catalysed by glycerol-3-phosphate dehydrogenase (NAD(P)+): gpsA.
* sn-Glycerol 3-phosphate <=> Glycerone phosphate. sn-Glycerol 3-phosphate + FAD <=> Glycerone phosphate + FADH2 (R00848, EC 1.1.5.3). Catalysed by glycerol-3-phosphate dehydrogenase: glpA (K7G93_001744); glycerol-3-phosphate dehydrogenase subunit B: glpB (K7G93_001745); glycerol-3-phosphate dehydrogenase subunit C: glpC (K7G93_001746).
* sn-Glycerol 3-phosphate <=> 1-Acyl-sn-glycerol 3-phosphate. Acyl phosphate + sn-Glycerol 3-phosphate <=> 1-Acyl-sn-glycerol 3-phosphate + Orthophosphate (R12241, EC 2.3.1.275). Catalysed by acyl phosphate:glycerol-3-phosphate acyltransferase: plsY (K7G93_001392).
* 1-Organyl-2-lyso-sn-glycero-3-phosphocholine <=> 1-Radyl-2-acyl-sn-glycero-3-phosphocholine. 1-Radyl-2-acyl-sn-glycero-3-phosphocholine + H2O <=> 1-Organyl-2-lyso-sn-glycero-3-phosphocholine + Carboxylate (R07387, EC 3.1.1.4). Catalysed by phospholipase A1/A2: pldA.
* 1,2-Diacyl-sn-glycerol <=> Phosphatidate. ATP + 1,2-Diacyl-sn-glycerol <=> ADP + Phosphatidate (R02240, EC 2.7.1.107). Catalysed by diacylglycerol kinase (ATP): K7G93_001961.
* N-Acetyl-D-glucosamine 6-phosphate <=> D-Glucosamine 6-phosphate. N-Acetyl-D-glucosamine 6-phosphate + H2O <=> D-Glucosamine 6-phosphate + Acetate (R02059, EC 3.5.1.25). Catalysed by N-acetylglucosamine-6-phosphate deacetylase: nagA (K7G93_000937).
* N-Acetyl-D-glucosamine 6-phosphate <=> N-Acetyl-D-mannosamine 6-phosphate (R02087, EC 5.1.3.9). Catalysed by N-acylglucosamine-6-phosphate 2-epimerase: K7G93_001407.
* N-Acetyl-D-glucosamine 6-phosphate <=> N-Acetylmuramic acid 6-phosphate. (R)-Lactate + N-Acetyl-D-glucosamine 6-phosphate <=> N-Acetylmuramic acid 6-phosphate + H2O (R08555, EC 4.2.1.126). Catalysed by N-acetylmuramic acid 6-phosphate etherase: murQ (K7G93_001772).
* CDP-diacylglycerol <=> Phosphatidylglycerophosphate. CDP-diacylglycerol + sn-Glycerol 3-phosphate <=> CMP + Phosphatidylglycerophosphate (R01801, EC 2.7.8.5). Catalysed by CDP-diacylglycerol---glycerol-3-phosphate 3-phosphatidyltransferase: pgsA (K7G93_000919).
* Phosphatidylglycerophosphate <=> Phosphatidylglycerol. Phosphatidylglycerophosphate + H2O <=> Phosphatidylglycerol + Orthophosphate (R02029, EC 3.1.3.27). Catalysed by phosphatidylglycerophosphatase B: K7G93_000869.
* D-Glucose 6-phosphate <=> D-Fructose 6-phosphate (R00771, EC 5.3.1.9). Catalysed by glucose-6-phosphate isomerase: pgi.
* Cys-Gly <=> Glycine + L-Cysteine. Cys-Gly + H2O <=> L-Cysteine + Glycine (R00899, EC 3.4.11.1, 3.4.11.2, 3.4.11.23, 3.4.13.-). Catalysed by leucyl aminopeptidase: K7G93_001102; aminopeptidase N: pepN (K7G93_000735); dipeptidase D: K7G93_001550; PepB aminopeptidase: pepB (K7G93_000170).
* R-S-Cysteinylglycine <=> S-Substituted L-cysteine. R-S-Cysteinylglycine + H2O <=> S-Substituted L-cysteine + Glycine (R04951, EC 3.4.11.1, 3.4.11.2, 3.4.11.23, 3.4.13.-). Catalysed by leucyl aminopeptidase: K7G93_001102; aminopeptidase N: pepN; dipeptidase D: K7G93_001550; PepB aminopeptidase: pepB.
* Glutathione disulfide <=> Glutathione. 2 Glutathione + NADP+ <=> Glutathione disulfide + NADPH + H+ (R00115, EC 1.8.1.7). Catalysed by glutathione reductase (NADPH): gorA (K7G93_002021).
* Glutathione disulfide <=> Glutathione. 2 Glutathione + ROOH <=> Glutathione disulfide + H2O + ROH (R12578, EC 1.11.1.27). Catalysed by glutathione-dependent peroxiredoxin: K7G93_001931.
* Tetrathionate <=> Thiosulfate. Tetrathionate + 2 e- <=> 2 Thiosulfate (R10150). Catalysed by tetrathionate reductase subunit A: ttrA (K7G93_000827); tetrathionate reductase subunit B: ttrB (K7G93_000829); tetrathionate reductase subunit C: nrfD (K7G93_000828).
* Pyridoxal <=> Pyridoxal phosphate. Pyridoxal phosphate + H2O <=> Pyridoxal + Orthophosphate (R00173, EC 3.1.3.74). Catalysed by pyridoxal phosphatase: K7G93_001832; sugar-phosphatase / pyridoxal phosphatase: K7G93_001827.
* 4-Hydroxy-2-oxoglutarate <=> Glyoxylate. 4-Hydroxy-2-oxoglutarate <=> Pyruvate + Glyoxylate (R00470, EC 4.1.3.42). Catalysed by 2-dehydro-3-deoxyphosphogluconate aldolase / (4S)-4-hydroxy-2-oxoglutarate aldolase: K7G93_000242.
* L-Asparagine <=> L-Aspartate. ATP + L-Aspartate + Ammonia <=> AMP + Diphosphate + L-Asparagine (R00483, EC 6.3.1.1). Catalysed by aspartate--ammonia ligase: asnA (K7G93_001605).
* ITP <=> IMP. ITP + H2O <=> IMP + Diphosphate (R00720, EC 3.6.1.66). Catalysed by XTP/dITP diphosphohydrolase: rdgB; nucleoside triphosphate diphosphatase: mazG.
* ITP <=> IDP. ATP + IDP <=> ADP + ITP (R00722, EC 2.7.4.6). Catalysed by nucleoside-diphosphate kinase: ndk.
* Ethanol <=> Acetaldehyde. Ethanol + NAD+ <=> Acetaldehyde + NADH + H+ (R00754, EC 1.1.1.1). Catalysed by acetaldehyde dehydrogenase / alcohol dehydrogenase: adhE.
* D-Ribose <=> D-Ribose 5-phosphate. ATP + D-Ribose <=> ADP + D-Ribose 5-phosphate (R01051, EC 2.7.1.15). Catalysed by ribokinase: rbsK (K7G93_001147).
* ADP-ribose <=> D-Ribose 5-phosphate. ADP-ribose + H2O <=> AMP + D-Ribose 5-phosphate (R01054, EC 3.6.1.13, 3.6.1.-). Catalysed by ADP-ribose diphosphatase: nudF (K7G93_000180); ADP compounds hydrolase: nudE (K7G93_001637).
* Butanal <=> Butanoyl-CoA. Butanal + CoA + NAD+ <=> Butanoyl-CoA + NADH + H+ (R01172, EC 1.2.1.10). Catalysed by acetaldehyde dehydrogenase / alcohol dehydrogenase: adhE.
* O-Acetyl-L-homoserine <=> L-Homocysteine. O-Acetyl-L-homoserine + Hydrogen sulfide <=> L-Homocysteine + Acetate (R01287, EC 2.5.1.49). Catalysed by O-acetylhomoserine (thiol)-lyase: K7G93_000843.
* Acyl-[acyl-carrier protein] <=> trans-2,3-Dehydroacyl-[acyl-carrier protein]. Acyl-[acyl-carrier protein] + NADP+ <=> trans-2,3-Dehydroacyl-[acyl-carrier protein] + NADPH + H+ (R01404, EC 1.3.1.10). Catalysed by enoyl-[acyl-carrier protein] reductase I: fabI.
* 5-Methylcytosine <=> Thymine. 5-Methylcytosine + H2O <=> Thymine + Ammonia (R01411, EC 3.5.4.1). Catalysed by cytosine/creatinine deaminase: K7G93_000647.
* Deoxycytidine <=> dCMP. dCMP + H2O <=> Deoxycytidine + Orthophosphate (R01664, EC 3.1.3.5, 3.1.3.89, 3.1.3.-). Catalysed by 5'/3'-nucleotidase: surE; 5'-deoxynucleotidase: yfbR; pyrimidine 5'-nucleotidase: yjjG; 5'-nucleotidase / UDP-sugar diphosphatase: ushA.
* (R)-S-Lactoylglutathione <=> (R)-Lactate. (R)-S-Lactoylglutathione + H2O <=> Glutathione + (R)-Lactate (R01736, EC 3.1.2.6). Catalysed by hydroxyacylglutathione hydrolase: K7G93_000314, gloB (K7G93_000881).
* O-Acetyl-L-homoserine <=> L-Homoserine. Acetyl-CoA + L-Homoserine <=> CoA + O-Acetyl-L-homoserine (R01776, EC 2.3.1.31). Catalysed by homoserine O-acetyltransferase/O-succinyltransferase: K7G93_000929.
* O-Acetyl-L-homoserine <=> L-Homocysteine. O-Acetyl-L-homoserine + Thiosulfate + Thioredoxin + H+ <=> L-Homocysteine + Sulfite + Thioredoxin disulfide + Acetate (R02026). Catalysed by cystathionine gamma-synthase: K7G93_000188; O-acetylhomoserine (thiol)-lyase: K7G93_000843.
* Arachidonate <=> Phosphatidylcholine. Phosphatidylcholine + H2O <=> 1-Acyl-sn-glycero-3-phosphocholine + Arachidonate (R01317, EC 3.1.1.4). Catalysed by phospholipase A1/A2: pldA.
* Nicotinamide-beta-riboside <=> Nicotinamide. Nicotinamide-beta-riboside + Orthophosphate <=> Nicotinamide + alpha-D-Ribose 1-phosphate (R02294, EC 2.4.2.1). Catalysed by purine-nucleoside phosphorylase: deoD.
* Nicotinamide-beta-riboside <=> Nicotinamide D-ribonucleotide. Nicotinamide D-ribonucleotide + H2O <=> Nicotinamide-beta-riboside + Orthophosphate (R02323, EC 3.1.3.5). Catalysed by 5'/3'-nucleotidase: surE; 5'-nucleotidase / UDP-sugar diphosphatase: ushA.
* Nicotinamide D-ribonucleotide <=> NAD+. NAD+ + H2O <=> AMP + Nicotinamide D-ribonucleotide (R00103, EC 3.6.1.22, 3.6.1.9). Catalysed by NAD+ diphosphatase: nudC; nucleoside triphosphate diphosphatase: mazG.
* Nicotinamide D-ribonucleotide <=> NAD+. ATP + Nicotinamide D-ribonucleotide <=> Diphosphate + NAD+ (R00137, EC 2.7.7.1). Catalysed by HTH-type transcriptional regulator, transcriptional repressor of NAD biosynthesis genes: nadR.
* Nicotinamide D-ribonucleotide <=> Nicotinamide. Nicotinamide D-ribonucleotide + Diphosphate <=> Nicotinamide + 5-Phospho-alpha-D-ribose 1-diphosphate (R01271, EC 2.4.2.12). Catalysed by nicotinamide phosphoribosyltransferase: K7G93_000184.
* Nicotinamide-beta-riboside <=> Nicotinamide D-ribonucleotide. ATP + Nicotinamide-beta-riboside <=> ADP + Nicotinamide D-ribonucleotide (R02324, EC 2.7.1.22). Catalysed by HTH-type transcriptional regulator, transcriptional repressor of NAD biosynthesis genes: nadR.
* Deoxycytidine <=> Deoxyuridine. Deoxycytidine + H2O <=> Deoxyuridine + Ammonia (R02485, EC 3.5.4.5). Catalysed by cytidine deaminase: cdd.
* Deoxyuridine <=> dUMP. ATP + Deoxyuridine <=> ADP + dUMP (R02099, EC 2.7.1.21). Catalysed by thymidine kinase: K7G93_002020.
* Deoxyuridine <=> dUMP. dUMP + H2O <=> Deoxyuridine + Orthophosphate (R02102, EC 3.1.3.5, 3.1.3.89, 3.1.3.-). Catalysed by 5'/3'-nucleotidase: surE; 5'-deoxynucleotidase: yfbR; pyrimidine 5'-nucleotidase: yjjG; 5'-nucleotidase / UDP-sugar diphosphatase: ushA.
* Deoxyuridine <=> Uracil. Deoxyuridine + Orthophosphate <=> Uracil + 2-Deoxy-D-ribose 1-phosphate (R02484, EC 2.4.2.3, 2.4.2.1). Catalysed by uridine phosphorylase: udp; purine-nucleoside phosphorylase: deoD.
* (R)-S-Lactoylglutathione <=> Methylglyoxal. (R)-S-Lactoylglutathione <=> Glutathione + Methylglyoxal (R02530, EC 4.4.1.5). Catalysed by lactoylglutathione lyase: gloA (K7G93_000197).
* beta-D-Fructose 6-phosphate <=> alpha-D-Glucose 6-phosphate. alpha-D-Glucose 6-phosphate <=> beta-D-Fructose 6-phosphate (R02740, EC 5.3.1.9). Catalysed by glucose-6-phosphate isomerase: pgi.
* 2-Deoxy-D-ribose 5-phosphate <=> D-Glyceraldehyde 3-phosphate. 2-Deoxy-D-ribose 5-phosphate <=> D-Glyceraldehyde 3-phosphate + Acetaldehyde (R01066, EC 4.1.2.4). Catalysed by deoxyribose-phosphate aldolase: deoC (K7G93_001926).
* 2-Deoxy-D-ribose 5-phosphate <=> Deoxyribose. 2-Deoxy-D-ribose 5-phosphate + ADP <=> Deoxyribose + ATP (R02750, EC 2.7.1.15). Catalysed by ribokinase: rbsK.
* 3-Oxoacyl-[acyl-carrier protein] <=> (3R)-3-Hydroxyacyl-[acyl-carrier protein]. (3R)-3-Hydroxyacyl-[acyl-carrier protein] + NADP+ <=> 3-Oxoacyl-[acyl-carrier protein] + NADPH + H+ (R02767, EC 1.1.1.100). Catalysed by 3-oxoacyl-[acyl-carrier protein] reductase: fabG.
* (3R)-3-Hydroxyacyl-[acyl-carrier protein] <=> trans-2,3-Dehydroacyl-[acyl-carrier protein]. (3R)-3-Hydroxyacyl-[acyl-carrier protein] <=> trans-2,3-Dehydroacyl-[acyl-carrier protein] + H2O (R10208, EC 4.2.1.59). Catalysed by 3-hydroxyacyl-[acyl-carrier protein] dehydratase / trans-2-decenoyl-[acyl-carrier protein] isomerase: fabA; 3-hydroxyacyl-[acyl-carrier-protein] dehydratase: fabZ.
* UDP-N-acetylmuramoyl-L-alanine <=> UDP-N-acetylmuramoyl-L-alanyl-D-glutamate. ATP + UDP-N-acetylmuramoyl-L-alanine + D-Glutamate <=> ADP + Orthophosphate + UDP-N-acetylmuramoyl-L-alanyl-D-glutamate (R02783, EC 6.3.2.9). Catalysed by UDP-N-acetylmuramoylalanine--D-glutamate ligase: murD (K7G93_001160).
* UDP-N-acetylmuramoyl-L-alanyl-gamma-D-glutamyl-L-lysine <=> UDPMurNAc(oyl-L-Ala-D-gamma-Glu-L-Lys-D-Ala-D-Ala). ATP + UDP-N-acetylmuramoyl-L-alanyl-gamma-D-glutamyl-L-lysine + D-Alanyl-D-alanine <=> ADP + Orthophosphate + UDPMurNAc(oyl-L-Ala-D-gamma-Glu-L-Lys-D-Ala-D-Ala) (R04573, EC 6.3.2.10). Catalysed by UDP-N-acetylmuramoyl-tripeptide--D-alanyl-D-alanine ligase: murF.
* UDPMurNAc(oyl-L-Ala-D-gamma-Glu-L-Lys-D-Ala-D-Ala) <=> MurAc(oyl-L-Ala-D-gamma-Glu-L-Lys-D-Ala-D-Ala)-diphospho-undecaprenol. UDPMurNAc(oyl-L-Ala-D-gamma-Glu-L-Lys-D-Ala-D-Ala) + di-trans,poly-cis-Undecaprenyl phosphate <=> UMP + MurAc(oyl-L-Ala-D-gamma-Glu-L-Lys-D-Ala-D-Ala)-diphospho-undecaprenol (R05629, EC 2.7.8.13). Catalysed by phospho-N-acetylmuramoyl-pentapeptide-transferase: mraY.
* MurAc(oyl-L-Ala-D-gamma-Glu-L-Lys-D-Ala-D-Ala)-diphospho-undecaprenol <=> Undecaprenyl-diphospho-N-acetylmuramoyl-(N-acetylglucosamine)-L-alanyl-gamma-D-glutamyl-L-lysyl-D-alanyl-D-alanine. MurAc(oyl-L-Ala-D-gamma-Glu-L-Lys-D-Ala-D-Ala)-diphospho-undecaprenol + UDP-N-acetyl-alpha-D-glucosamine <=> Undecaprenyl-diphospho-N-acetylmuramoyl-(N-acetylglucosamine)-L-alanyl-gamma-D-glutamyl-L-lysyl-D-alanyl-D-alanine + UDP (R05662, EC 2.4.1.227). Catalysed by UDP-N-acetylglucosamine--N-acetylmuramyl-(pentapeptide) pyrophosphoryl-undecaprenol N-acetylglucosamine transferase: murG.
* XTP <=> Xanthosine 5'-phosphate. XTP + H2O <=> Xanthosine 5'-phosphate + Diphosphate (R02720, EC 3.6.1.66). Catalysed by XTP/dITP diphosphohydrolase: rdgB.
* Pantetheine <=> Pantetheine 4'-phosphate. ATP + Pantetheine <=> ADP + Pantetheine 4'-phosphate (R02971, EC 2.7.1.33). Catalysed by type I pantothenate kinase: coaA.
* UDP-N-acetylmuramoyl-L-alanine <=> UDP-N-acetylmuramate. ATP + UDP-N-acetylmuramate + L-Alanine <=> ADP + Orthophosphate + UDP-N-acetylmuramoyl-L-alanine (R03193, EC 6.3.2.8). Catalysed by UDP-N-acetylmuramate--alanine ligase: murC (K7G93_001157).
* O-Acetyl-L-homoserine <=> L-Cystathionine. O-Acetyl-L-homoserine + L-Cysteine <=> L-Cystathionine + Acetate (R03217, EC 2.5.1.48). Catalysed by cystathionine gamma-synthase: K7G93_000188.
* 3-Hydroxyphenylacetate <=> 3,4-Dihydroxyphenylacetate. 3-Hydroxyphenylacetate + Oxygen + NADH + H+ <=> 3,4-Dihydroxyphenylacetate + NAD+ + H2O (R03299, EC 1.14.14.9). Catalysed by 4-hydroxyphenylacetate 3-monooxygenase: hpaB; flavin reductase (NADH): hpaC.
* 2',3'-Cyclic AMP <=> 3'-AMP. 2',3'-Cyclic AMP + H2O <=> 3'-AMP (R03537, EC 3.1.4.16). Catalysed by 2',3'-cyclic-nucleotide 2'-phosphodiesterase / 3'-nucleotidase: cpdB (K7G93_001259).
* 3'-AMP <=> Adenosine. 3'-AMP + H2O <=> Adenosine + Orthophosphate (R01562, EC 3.1.3.6). Catalysed by 2',3'-cyclic-nucleotide 2'-phosphodiesterase / 3'-nucleotidase: cpdB; 5'/3'-nucleotidase: surE.
* 2',3'-Cyclic UMP <=> 3'-UMP. 2',3'-Cyclic UMP + H2O <=> 3'-UMP (R03538, EC 3.1.4.16). Catalysed by 2',3'-cyclic-nucleotide 2'-phosphodiesterase / 3'-nucleotidase: cpdB.
* 3'-UMP <=> Uridine. 3'-UMP + H2O <=> Uridine + Orthophosphate (R01877, EC 3.1.3.6). Catalysed by 2',3'-cyclic-nucleotide 2'-phosphodiesterase / 3'-nucleotidase: cpdB; 5'/3'-nucleotidase: surE.
* Carbamate <=> Carbamoyl phosphate. ATP + Carbamate <=> ADP + Carbamoyl phosphate (R01395, EC 6.3.5.5). Catalysed by carbamoyl-phosphate synthase large subunit: carB; carbamoyl-phosphate synthase small subunit: carA.
* D-Allose 6-phosphate <=> D-Allulose 6-phosphate (R09030, EC 5.3.1.6). Catalysed by ribose 5-phosphate isomerase B: rpiB.
* Hydrogen selenide <=> Selenophosphoric acid. ATP + Hydrogen selenide + H2O <=> AMP + Selenophosphoric acid + Orthophosphate (R03595, EC 2.7.9.3). Catalysed by selenide, water dikinase: selD (K7G93_000897).
* Selenophosphoric acid <=> L-Selenocysteinyl-tRNA(Sec). L-Seryl-tRNA(Sec) + Selenophosphoric acid <=> L-Selenocysteinyl-tRNA(Sec) + Orthophosphate (R08219, EC 2.9.1.1). Catalysed by L-seryl-tRNA(Ser) seleniumtransferase: selA (K7G93_001514).
* Linoleate <=> Phosphatidylcholine. Phosphatidylcholine + H2O <=> 1-Acyl-sn-glycero-3-phosphocholine + Linoleate (R07064, EC 3.1.1.4). Catalysed by phospholipase A1/A2: pldA.
* Glutaminyl-tRNA <=> L-Glutamine. ATP + L-Glutamine + tRNA(Gln) <=> AMP + Diphosphate + Glutaminyl-tRNA (R03652, EC 6.1.1.18). Catalysed by glutaminyl-tRNA synthetase: glnS (K7G93_000533).
* Phylloquinone <=> Phylloquinol. Phylloquinone + NADH + H+ <=> Phylloquinol + NAD+ (R03816, EC 1.6.5.2). Catalysed by NAD(P)H dehydrogenase (quinone): K7G93_000359.
* 2',3'-Cyclic CMP <=> 3'-CMP. 2',3'-Cyclic CMP + H2O <=> 3'-CMP (R03929, EC 3.1.4.16). Catalysed by 2',3'-cyclic-nucleotide 2'-phosphodiesterase / 3'-nucleotidase: cpdB.
* 3'-CMP <=> Cytidine. 3'-CMP + H2O <=> Cytidine + Orthophosphate (R02370, EC 3.1.3.6). Catalysed by 2',3'-cyclic-nucleotide 2'-phosphodiesterase / 3'-nucleotidase: cpdB; 5'/3'-nucleotidase: surE.
* L-Selenocysteine <=> L-Selenocystathionine. O-Phosphorylhomoserine + L-Selenocysteine <=> L-Selenocystathionine + Orthophosphate (R04944, EC 2.5.1.48). Catalysed by cystathionine gamma-synthase: K7G93_000188.
* L-Selenocystathionine <=> Selenohomocysteine. L-Selenocystathionine + H2O <=> Selenohomocysteine + Ammonia + Pyruvate (R04941, EC 4.4.1.13). Catalysed by cysteine-S-conjugate beta-lyase: metC.
* Selenohomocysteine <=> L-Selenomethionine. Selenohomocysteine + 5-Methyltetrahydropteroyltri-L-glutamate <=> L-Selenomethionine + Tetrahydropteroyltri-L-glutamate (R09365, EC 2.1.1.13, 2.1.1.14). Catalysed by 5-methyltetrahydrofolate--homocysteine methyltransferase: metH; 5-methyltetrahydropteroyltriglutamate--homocysteine methyltransferase: metE.
* L-Selenomethionine <=> Selenomethionyl-tRNA(Met). ATP + L-Selenomethionine + tRNA(Met) <=> AMP + Diphosphate + Selenomethionyl-tRNA(Met) (R04773, EC 6.1.1.10). Catalysed by methionyl-tRNA synthetase: metG (K7G93_001039).
* L-Selenocysteine <=> L-Selenocystathionine. O-Succinyl-L-homoserine + L-Selenocysteine <=> L-Selenocystathionine + Succinate (R04946, EC 2.5.1.48). Catalysed by cystathionine gamma-synthase: K7G93_000188.
* 2',3'-Cyclic GMP <=> Guanosine 3'-phosphate. 2',3'-Cyclic GMP + H2O <=> Guanosine 3'-phosphate (R05135, EC 3.1.4.16). Catalysed by 2',3'-cyclic-nucleotide 2'-phosphodiesterase / 3'-nucleotidase: cpdB.
* Guanosine 3'-phosphate <=> Guanosine. Guanosine 3'-phosphate + H2O <=> Guanosine + Orthophosphate (R02148, EC 3.1.3.6). Catalysed by 2',3'-cyclic-nucleotide 2'-phosphodiesterase / 3'-nucleotidase: cpdB; 5'/3'-nucleotidase: surE.
* trans-3-Chloroallyl aldehyde <=> trans-3-Chloro-2-propene-1-ol. trans-3-Chloro-2-propene-1-ol + NAD+ <=> trans-3-Chloroallyl aldehyde + NADH + H+ (R05233, EC 1.1.1.1). Catalysed by acetaldehyde dehydrogenase / alcohol dehydrogenase: adhE.
* cis-3-Chloroallyl aldehyde <=> cis-3-Chloro-2-propene-1-ol. cis-3-Chloro-2-propene-1-ol + NAD+ <=> cis-3-Chloroallyl aldehyde + NADH + H+ (R05234, EC 1.1.1.1). Catalysed by acetaldehyde dehydrogenase / alcohol dehydrogenase: adhE.
* 1-(1-Alkenyl)-sn-glycero-3-phosphoethanolamine <=> O-1-Alk-1-enyl-2-acyl-sn-glycero-3-phosphoethanolamine. O-1-Alk-1-enyl-2-acyl-sn-glycero-3-phosphoethanolamine + H2O <=> 1-(1-Alkenyl)-sn-glycero-3-phosphoethanolamine + Carboxylate (R07379, EC 3.1.1.4). Catalysed by phospholipase A1/A2: pldA.
* FADH2 <=> FAD. FADH2 + NAD+ <=> FAD + NADH + H+ (R09748, EC 1.5.1.36). Catalysed by flavin reductase (NADH): hpaC.
* Reduced riboflavin <=> Riboflavin. Reduced riboflavin + NAD+ <=> Riboflavin + NADH + H+ (R09750, EC 1.5.1.36). Catalysed by flavin reductase (NADH): hpaC.
* L-Allothreonine <=> L-2-Amino-3-oxobutanoic acid. L-Allothreonine + NADP+ <=> L-2-Amino-3-oxobutanoic acid + NADPH + H+ (R10851, EC 1.1.1.381). Catalysed by 3-hydroxy acid dehydrogenase / malonic semialdehyde reductase: K7G93_000664.
* (S)-2-Aminobutanoate <=> 2-Oxobutanoate. (S)-2-Aminobutanoate + 2-Oxoglutarate <=> 2-Oxobutanoate + L-Glutamate (R10991, EC 2.6.1.42). Catalysed by branched-chain amino acid aminotransferase: K7G93_000648.
* (S)-2-Aminobutanoate <=> gamma-L-Glutamyl-L-2-aminobutyrate. ATP + L-Glutamate + (S)-2-Aminobutanoate <=> ADP + Orthophosphate + gamma-L-Glutamyl-L-2-aminobutyrate (R10993, EC 6.3.2.2). Catalysed by glutamate---cysteine ligase: gshAB.
* H. pylori KDO2-lipid IVA <=> Stearoyl-KDO2-lipid IVA. Octadecanoyl-[acyl-carrier protein] + H. pylori KDO2-lipid IVA <=> Stearoyl-KDO2-lipid IVA + Acyl-carrier protein (R12193, EC 2.3.1.-). Catalysed by Kdo2-lipid IVA lauroyltransferase/acyltransferase: K7G93_000361.
* Acyl-[acyl-carrier protein] <=> Acyl phosphate. Acyl-[acyl-carrier protein] + Orthophosphate <=> Acyl phosphate + Acyl-carrier protein (R12240, EC 2.3.1.274). Catalysed by phosphate acyltransferase: plsX (K7G93_001358).
* Acyl-[acyl-carrier protein] + Malonyl-[acyl-carrier protein] <=> 3-Oxoacyl-[acyl-carrier protein] + CO2 + Acyl-carrier protein (R02768, EC 2.3.1.41). Catalysed by 3-oxoacyl-[acyl-carrier-protein] synthase I: fabB.

## Other genes on the map
* atpB (K7G93_001695): F0F1 ATP synthase subunit [K02108]
* atpF (K7G93_001693): F0F1 ATP synthase subunit [K02109]
* atpE (K7G93_001694): F0F1 ATP synthase subunit [K02110]
* atpA (K7G93_001691): F0F1 ATP synthase subunit alpha [K02111; EC 7.1.2.2, 7.2.2.1]
* atpD (K7G93_001689): F0F1 ATP synthase subunit beta [K02112; EC 7.1.2.2, 7.2.2.1]
* atpH (K7G93_001692): F0F1 ATP synthase subunit delta [K02113]
* atpC (K7G93_001688): F0F1 ATP synthase subunit epsilon [K02114]
* atpG (K7G93_001690): F0F1 ATP synthase subunit gamma [K02115]
* K7G93_000938: glucosamine-6-phosphate deaminase [K02564; EC 3.5.99.6]
* rfaC (K7G93_001449): lipopolysaccharide heptosyltransferase RfaC [K02841; EC 2.4.99.23]
* waaF (K7G93_001448): lipopolysaccharide heptosyltransferase II [K02843; EC 2.4.99.24]
* ftsI (K7G93_001164): peptidoglycan glycosyltransferase FtsI [K03587; EC 3.4.16.4]
* mtgA (K7G93_001025): monofunctional biosynthetic peptidoglycan transglycosylase [K03814; EC 2.4.99.28]
* mrcB (K7G93_000467): penicillin-binding protein 1B [K05365; EC 2.4.99.28, 3.4.16.4]
* K7G93_002023: penicillin-binding protein 1A [K05366; EC 2.4.99.28, 3.4.16.4]
* pbpC (K7G93_000760): penicillin-binding protein 1C [K05367; EC 2.4.99.28]
* mrdA (K7G93_001347): penicillin-binding protein 2 [K05515; EC 3.4.16.4]
* K7G93_001344: serine hydrolase [K07258; EC 3.4.16.4]
* dacB (K7G93_000819): serine-type D-Ala-D-Ala carboxypeptidase [K07259; EC 3.4.16.4, 3.4.21.-]
* K7G93_000540: NapC/NirT family cytochrome c [K07821]

## Modules complete in this genome
* Valine/isoleucine biosynthesis, pyruvate => valine / 2-oxobutanoate => isoleucine (M00019)
* Serine biosynthesis, glycerate-3P => serine (M00020)
* Cysteine biosynthesis, serine => cysteine (M00021)
* Shikimate pathway, phosphoenolpyruvate + erythrose-4P => chorismate (M00022)
* Riboflavin biosynthesis, plants and bacteria, GTP => riboflavin/FMN/FAD (M00125)
* Tetrahydrofolate biosynthesis, GTP => THF (M00126)
* Fumarate reductase, prokaryotes (M00150)
* Histidine biosynthesis, PRPP => histidine (M00026)
* Ornithine biosynthesis, glutamate => ornithine (M00028)
* De novo purine biosynthesis, PRPP + glutamine => IMP (M00048)
* Adenine ribonucleotide biosynthesis, IMP => ADP,ATP (M00049)
* Guanine ribonucleotide biosynthesis, IMP => GDP,GTP (M00050)
* Pyrimidine ribonucleotide biosynthesis, UMP => UDP/UTP,CDP/CTP (M00052)
* Deoxyribonucleotide biosynthesis, ADP/GDP/CDP/UDP => dATP/dGTP/dCTP/dUTP (M00053)
* beta-Oxidation, acyl-CoA synthesis (M00086)
* KDO2-lipid A biosynthesis, Raetz pathway, LpxL-LpxM type (M00060)
* CMP-KDO biosynthesis, ribulose-5P => CMP-KDO (M00063)
* ADP-LDmanHep biosynthesis, sedoheptulose-7P => ADP-LDmanHep (M00064)
* Citrate cycle, first carbon oxidation, oxaloacetate => 2-oxoglutarate (M00010)
* Citrate cycle, second carbon oxidation, 2-oxoglutarate => oxaloacetate (M00011)
* Glycolysis, core module involving three-carbon compounds (M00002)
* Gluconeogenesis, oxaloacetate => fructose-6P (M00003)
* Pentose phosphate pathway (Pentose phosphate cycle) (M00004)
* PRPP biosynthesis, ribose-5P => PRPP (M00005)
* Pentose phosphate pathway, oxidative phase, glucose-6P => ribulose-5P (M00006)
* Menaquinone biosynthesis, chorismate (+ polyprenyl-PP) => menaquinol (M00116)
* Ubiquinone biosynthesis, prokaryotes, chorismate (+ polyprenyl-PP) => ubiquinol (M00117)
* Pentose phosphate pathway, non-oxidative phase, fructose-6P => ribose-5P (M00007)
* Citrate cycle (TCA cycle, Krebs cycle) (M00009)
* Proline biosynthesis, glutamate => proline (M00015)
* Lysine biosynthesis, succinyl-DAP pathway, aspartate => lysine (M00016)
* Methionine biosynthesis, aspartate => homoserine => methionine (M00017)
* Threonine biosynthesis, aspartate => homoserine => threonine (M00018)
* Coenzyme A biosynthesis, pantothenate => CoA (M00120)
* Heme biosynthesis, plants and bacteria, glutamate => heme (M00121)
* Homoprotocatechuate degradation, homoprotocatechuate => 2-oxohept-3-enedioate (M00533)
* Galactose degradation, Leloir pathway, galactose => alpha-D-glucose-1P (M00632)
* UDP-Gal biosynthesis, Gal => UDP-Gal (M00554)
* Isoleucine biosynthesis, threonine => 2-oxobutanoate => isoleucine (M00570)
* F-type ATPase, prokaryotes and chloroplasts (M00157)
* Phosphate acetyltransferase-acetate kinase pathway, acetyl-CoA => acetate (M00579)
* Leucine biosynthesis, 2-oxoisovalerate => 2-oxoisocaproate (M00432)
* Fatty acid biosynthesis, initiation (M00082)
* Fatty acid biosynthesis, elongation (M00083)
* CAM (Crassulacean acid metabolism), dark (M00168)
* Pyruvate oxidation, pyruvate => acetyl-CoA (M00307)
* Phosphatidylethanolamine (PE) biosynthesis, PA => PS => PE (M00093)
* Arginine biosynthesis, ornithine => arginine (M00844)
* Glycogen biosynthesis, glucose-1P => glycogen/starch (M00854)
* Lipoic acid biosynthesis, plants and bacteria, octanoyl-ACP => dihydrolipoyl-E2/H (M00881)
* Molybdenum cofactor biosynthesis, GTP => molybdenum cofactor (M00880)
* Pyrimidine deoxyribonucleotide biosynthesis, UDP => dTTP (M00938)
* UDP-GlcNAc biosynthesis, prokaryotes, Fru-6P => UDP-GlcNAc (M00909)
* Thiamine salvage pathway, HMP/HET => TMP (M00899)
* UDP-MurNAc biosynthesis, Fru-6P => UDP-MurNAc (M00995)
* PreQ1 biosynthesis, GTP => 7-Aminomethyl-7-deazaguanine (M00988)
